Pathway: Pentose and glucuronate interconversions - Alteromonas sp. CI.11.F.A3
KEGG pathway altf00040
Organism: Alteromonas sp. CI.11.F.A3 (Prokaryotes > Bacteria > other Gammaproteobacteria > Alteromonas)
Derived from the reference map by orthology, which does not show that the pathway is active here.
Only part of this genome's gene assignments is listed here.
Class: Metabolism > Carbohydrate metabolism

Reactions:
* D-Xylulose <=> D-Xylulose 5-phosphate. ATP + D-Xylulose <=> ADP + D-Xylulose 5-phosphate (R01639, EC 2.7.1.17). Catalysed by xylulokinase: xylB (R1T43_16685).
